A KEGG organism pathway
Organism: Synechocystis sp. PCC 6803 GT-I (Prokaryotes > Bacteria > Cyanobacteriota > Synechocystis)
Genes are placed on KEGG's reference pathway by orthology. The organism may not use every step.

Genes:
* rps1 (SYNGTI_0996): 30S ribosomal protein S1 [K02945]
* rps1 (SYNGTI_1653): 30S ribosomal protein S1 [K02945]
* rps2 (SYNGTI_1572): 30S ribosomal protein S2 [K02967]
* rps3 (SYNGTI_0769): 30S ribosomal protein S3 [K02982]
* rps4 (SYNGTI_2340): 30S ribosomal protein S4 [K02986]
* rps5 (SYNGTI_0759): 30S ribosomal protein S5 [K02988]
* rps6 (SYNGTI_1105): 30S ribosomal protein S6 [K02990]
* rps7 (SYNGTI_1748): 30S ribosomal protein S7 [K02992]
* rps8 (SYNGTI_0762): 30S ribosomal protein S8 [K02994]
* rps9 (SYNGTI_0747): 30S ribosomal protein S9 [K02996]
* rps10 (SYNGTI_1745): 30S ribosomal protein S10 [K02946]
* rps11 (SYNGTI_0752): 30S ribosomal protein S11 [K02948]
* rps12 (SYNGTI_1749): 30S ribosomal protein S12 [K02950]
* rps13 (SYNGTI_0753): 30S ribosomal protein S13 [K02952]
* rps14 (SYNGTI_2380): 30S ribosomal protein S14 [K02954]
* rps15 (SYNGTI_0306): 30S ribosomal protein S15 [K02956]
* rps16 (SYNGTI_1936): 30S ribosomal protein S16 [K02959]
* rps17 (SYNGTI_0766): 30S ribosomal protein S17 [K02961]
* rps18 (SYNGTI_2546): 30S ribosomal protein S18 [K02963]
* rps19 (SYNGTI_0771): 30S ribosomal protein S19 [K02965]
* rps20 (SYNGTI_0793): 30S ribosomal protein S20 [K02968]
* rps21 (SYNGTI_2203): 30S ribosomal protein S21 [K02970]
* rpl1 (SYNGTI_0844): 50S ribosomal protein L1 [K02863]
* rpl2 (SYNGTI_0772): 50S ribosomal protein L2 [K02886]
* rpl3 (SYNGTI_0775): 50S ribosomal protein L3 [K02906]
* rpl4 (SYNGTI_0774): 50S ribosomal protein L4 [K02926]
* rpl5 (SYNGTI_0763): 50S ribosomal protein L5 [K02931]
* rpl6 (SYNGTI_0761): 50S ribosomal protein L6 [K02933]
* rpl12 (SYNGTI_0842): 50S ribosomal protein L7/L12 [K02935]
* ssl0438 (SYNGTI_1389): 50S ribosomal protein L12 homolog [K02935]
* rpl9 (SYNGTI_1598): 50S ribosomal protein L9 [K02939]
* rpl10 (SYNGTI_0843): 50S ribosomal protein L10 [K02864]
* rpl11 (SYNGTI_0845): 50S ribosomal protein L11 [K02867]
* rpl13 (SYNGTI_0748): 50S ribosomal protein L13 [K02871]
* rpl14 (SYNGTI_0765): 50S ribosomal protein L14 [K02874]
* rpl15 (SYNGTI_0758): 50S ribosomal protein L15 [K02876]
* rpl16 (SYNGTI_0768): 50S ribosomal protein L16 [K02878]
* rpl17 (SYNGTI_0750): 50S ribosomal protein L17 [K02879]
* rpl18 (SYNGTI_0760): 50S ribosomal protein L18 [K02881]
* rpl19 (SYNGTI_0848): 50S ribosomal protein L19 [K02884]
* rpl20 (SYNGTI_2156): 50S ribosomal protein L20 [K02887]
* rpl21 (SYNGTI_1785): 50S ribosomal protein L21 [K02888]
* rpl22 (SYNGTI_0770): 50S ribosomal protein L22 [K02890]
* rpl23 (SYNGTI_0773): 50S ribosomal protein L23 [K02892]
* rpl24 (SYNGTI_0764): 50S ribosomal protein L24 [K02895]
* rpl25 (SYNGTI_0743): 50S ribosomal protein L25 [K02897]
* rpl27 (SYNGTI_1786): 50S ribosomal protein L27 [K02899]
* rpl28 (SYNGTI_0290): 50S ribosomal protein L28 [K02902]
* rpl29 (SYNGTI_0767): 50S ribosomal protein L29 [K02904]
* rpl31 (SYNGTI_0746): 50S ribosomal protein L31 [K02909]
* rps32 (SYNGTI_0458): 50S ribosomal protein L32 [K02911]
* rpl33 (SYNGTI_2545): 50S ribosomal protein L33 [K02913]
* rpl34 (SYNGTI_1666): 50S ribosomal protein L34 [K02914]
* rpl35 (SYNGTI_2157): 50S ribosomal protein L35 [K02916]
* rpl36 (SYNGTI_0754): 50S ribosomal protein L36 [K02919]
* rrn16Sa (SYNGTI_r0003): 16S ribosomal RNA [K01977]
* rrn16Sb (SYNGTI_r0004): 16S ribosomal RNA [K01977]
* rrn23Sa (SYNGTI_r0002): 23S ribosomal RNA [K01980]
* rrn23Sb (SYNGTI_r0005): 23S ribosomal RNA [K01980]
* rrn5Sa (SYNGTI_r0001): 5S ribosomal RNA [K01985]
* rrn5Sb (SYNGTI_r0006): 5S ribosomal RNA [K01985]

This pathway is Ribosome - Synechocystis sp. PCC 6803 GT-I.
KEGG pathway syt03010
Class: Genetic Information Processing > Translation
